Path2Models BMID000000141168: Lipopolysaccharide biosynthesis
Organism: Acidithiobacillus caldus (strain SM-1)
16 reactions and 24 genes.
The model assigns no subsystems; reactions are grouped by the KEGG pathway of their KEGG reaction, so a group may be only a fragment of its pathway. Arrows are two-way because the pipeline did not curate directions.

1. D-glycero-beta-D-manno-heptose 1,7-bisphosphate 7-phosphohydrolase (MNXR2786_i), EC 3.1.3.82
   D-glycero-beta-D-manno-heptose 1,7-bisphosphate + H2O <-> D-glycero-beta-D-manno-heptose 1-phosphate + phosphate  (intracellular)
   Genes: gmhB or MetaCyc_GJBS_2426_MONOMER
   KEGG R05647

2. ATP:D-glycero-beta-D-manno-heptose 1-phosphate adenylyltransferase (MNXR55602_i), EC 2.7.7.70
   H(+) + D-glycero-beta-D-manno-heptose 1-phosphate + ATP <-> diphosphate(3-) + ADP-D-glycero-D-manno-heptose(2-)  (intracellular)
   Genes: MetaCyc_GJBS_2329_MONOMER
   KEGG R05644

3. ADP-D-glycero-D-manno-heptose 6-epimerase (MNXR55011_i), EC 5.1.3.20
   ADP-D-glycero-D-manno-heptose(2-) <-> ADP-L-glycero-beta-D-manno-heptose  (intracellular)
   Genes: rfaD or MetaCyc_GJBS_1672_MONOMER
   KEGG R05176

4. CTP:3-deoxy-D-manno-octulosonate cytidylyltransferase (MNXR3174_i), EC 2.7.7.38
   H(+) + diphosphate(3-) + CMP-3-deoxy-D-manno-octulosonate <-> CTP(3-) + 3-deoxy-D-manno-octulosonate  (intracellular)
   Genes: kdsB or MetaCyc_GJBS_328_MONOMER
   KEGG R03351

5. 3-Deoxy-D-manno-octulosonate-8-phosphate 8-phosphohydrolase (MNXR3175_i), EC 3.1.3.45
   phosphate + 3-deoxy-D-manno-octulosonate <-> 8-phosphonato-3-deoxy-D-manno-oct-2-ulosonate(3-) + H2O  (intracellular)
   Genes: ATC_RS01815 or MetaCyc_GJBS_370_MONOMER
   KEGG R03350

6. phosphoenolpyruvate:D-arabinose-5-phosphate C-(1-carboxyvinyl)transferase (phosphate-hydrolysing, 2-carboxy-2-oxoethyl-forming) (MNXR3176_i), EC 2.5.1.55, 4.1.2.16
   D-arabinose 5-phosphate + H2O + phosphoenolpyruvate <-> 8-phosphonato-3-deoxy-D-manno-oct-2-ulosonate(3-) + phosphate  (intracellular)
   Genes: kdsA or MetaCyc_GJBS_1857_MONOMER
   KEGG R03254

7. R05146 (MNXR37169_i), EC 2.3.1.-
   (KDO)2-(lauroyl)-lipid IVA + holo-[acyl-carrier protein] <-> a dodecanoyl-[acp] + (KDO)2-lipid IVA  (intracellular)
   Genes: ATC_RS14140 or MetaCyc_GJBS_2877_MONOMER
   KEGG R05146

8. CMP-3-deoxy-D-manno-oct-2-ulosonate:(KDO)-lipid IVA 3-deoxy-D-manno-oct-2-ulosonate transferase (MNXR3620_i), EC 2.4.99.13
   H(+) + CMP + (KDO)2-lipid IVA <-> (KDO)-lipid IVA + CMP-3-deoxy-D-manno-octulosonate  (intracellular)
   Genes: ATC_RS01895
   KEGG R05074, R06285

9. CMP-3-deoxy-D-manno-oct-2-ulosonate:lipid IVA 3-deoxy-D-manno-oct-2-ulosonate transferase (MNXR3619_i), EC 2.4.99.12
   H(+) + (KDO)-lipid IVA + CMP <-> lipid IVA(4-) + CMP-3-deoxy-D-manno-octulosonate  (intracellular)
   Genes: ATC_RS01895
   KEGG R04658

10. ATP:2,3,2',3'-tetrakis(3-hydroxytetradecanoyl)-D-glucosaminyl-beta-D-1,6-glucosaminyl-alpha-phosphate 4-O'-phosphotransferase (MNXR5010_i), EC 2.7.1.130
   H(+) + lipid IVA(4-) + ADP <-> lipid A disaccharide + ATP  (intracellular)
   Genes: lpxK or MetaCyc_GJBS_326_MONOMER
   KEGG R04657

11. UDP-2,3-bis(3-hydroxytetradecanoyl)glucosamine:2,3-bis-(3-hydroxytetradecanoyl)-alpha-D-glucosaminyl-1-phosphate 2,3-bis(3-hydroxytetradecanoyl)-glucosaminyltransferase (MNXR55674_i), EC 2.4.1.182
   H(+) + lipid A disaccharide + UDP <-> UDP-2,3-bis(3-hydroxytetradecanoyl)-D-glucosamine(2-) + lipid X(2-)  (intracellular)
   Genes: lpxB or MetaCyc_GJBS_870_MONOMER
   KEGG R04606

12. UDP-2,3-bis[(3R)-3-hydroxymyristoyl]-alpha-D-glucosamine 2,3-bis[(3R)-3-hydroxymyristoyl]-beta-D-glucosaminyl 1-phosphate phosphohydrolase (MNXR5314_i), EC 3.6.1.54
   2 H(+) + lipid X(2-) + UMP(2-) <-> UDP-2,3-bis(3-hydroxytetradecanoyl)-D-glucosamine(2-) + H2O  (intracellular)
   Genes: ATC_RS12235 or MetaCyc_GJBS_2486_MONOMER
   KEGG R04549

13. (3R)-3-hydroxymyristoyl-[acyl-carrier protein]:UDP-3-O-[(3R)-3-hydroxymyristoyl]-alpha-D-glucosamine N-acetyltransferase (MNXR36061_i), EC 2.3.1.191
   UDP-2,3-bis(3-hydroxytetradecanoyl)-D-glucosamine(2-) + holo-[acyl-carrier protein] <-> (3R)-3-Hydroxytetradecanoyl-[acyl-carrier protein] + UDP-3-O-[(3R)-3-hydroxytetradecanoyl]-D-glucosamine(1-)  (intracellular)
   Genes: lpxD
   KEGG R04550

14. (R)-3-Hydroxytetradecanoly-[acyl-carrier-protein]:UDP-N-acetyl-glucosamine 3-O-(3-hydroxytetradecanoyl)transferase (MNXR36064_i), EC 2.3.1.129
   UDP-3-O-[(3R)-3-hydroxytetradecanoyl]-N-acetyl-alpha-D-glucosamine + holo-[acyl-carrier protein] <-> (3R)-3-Hydroxytetradecanoyl-[acyl-carrier protein] + UDP-N-acetyl-alpha-D-glucosamine(2-)  (intracellular)
   Genes: lpxA
   KEGG R04567

15. UDP-3-O-[(3R)-3-hydroxymyristoyl]-N-acetylglucosamine amidohydrolase (MNXR56025_i), EC 3.5.1.108
   H2O + UDP-3-O-[(3R)-3-hydroxytetradecanoyl]-N-acetyl-alpha-D-glucosamine <-> UDP-3-O-[(3R)-3-hydroxytetradecanoyl]-D-glucosamine(1-) + acetate  (intracellular)
   Genes: lpxC or MetaCyc_GJBS_2691_MONOMER
   KEGG R04587

16. D-glycero-alpha-D-manno-heptose 1,7-bisphosphate 7-phosphohydrolase (MNXR9056_i), EC 3.1.3.83
   H2O + D-glycero-alpha-D-manno-heptose 1,7-bisphosphate <-> D-glycero-alpha-D-manno-heptose 1-phosphate + phosphate  (intracellular)
   Genes: gmhB
   KEGG R09771

Genes: kdsB, MetaCyc_GJBS_328_MONOMER, ATC_RS01815, MetaCyc_GJBS_370_MONOMER, lpxK, MetaCyc_GJBS_326_MONOMER, lpxB, MetaCyc_GJBS_870_MONOMER, gmhB, MetaCyc_GJBS_2426_MONOMER, ATC_RS14140, MetaCyc_GJBS_2877_MONOMER, ATC_RS01895, rfaD, MetaCyc_GJBS_1672_MONOMER, ATC_RS12235, MetaCyc_GJBS_2486_MONOMER, kdsA, MetaCyc_GJBS_1857_MONOMER, lpxD, lpxC, MetaCyc_GJBS_2691_MONOMER, lpxA, MetaCyc_GJBS_2329_MONOMER